Pathway: Starch and sucrose metabolism - Psychrobacter sp. PAMC27889
KEGG pathway psyp00500
Organism: Psychrobacter sp. PAMC27889 (Prokaryotes > Bacteria > other Gammaproteobacteria > Psychrobacter)
Derived from the reference map by orthology, which does not show that the pathway is active here.
Only part of this genome's gene assignments is listed here.
Class: Metabolism > Carbohydrate metabolism

[Reactions]
- D-Glucose 1-phosphate => UDP-glucose. UTP + D-Glucose 1-phosphate <=> Diphosphate + UDP-glucose (R00289, EC 2.7.7.9). Catalysed by UTP--glucose-1-phosphate uridylyltransferase: E5677_12760.
- D-Glucose 1-phosphate <=> D-Glucose 6-phosphate (R08639, EC 5.4.2.2). Catalysed by phosphomannomutase / phosphoglucomutase: E5677_10030.
- D-Glucose 6-phosphate <=> D-Fructose 6-phosphate (R00771, EC 5.3.1.9). Catalysed by glucose-6-phosphate isomerase: E5677_12755.
- UDP-glucose + D-Glucose 6-phosphate => alpha,alpha'-Trehalose 6-phosphate. UDP-glucose + alpha-D-Glucose 6-phosphate <=> UDP + alpha,alpha'-Trehalose 6-phosphate (R02737, EC 2.4.1.15). Catalysed by trehalose 6-phosphate synthase: E5677_05000.
- alpha,alpha'-Trehalose 6-phosphate => alpha,alpha-Trehalose. alpha,alpha'-Trehalose 6-phosphate + H2O <=> alpha,alpha-Trehalose + Orthophosphate (R02778, EC 3.1.3.12). Catalysed by trehalose 6-phosphate phosphatase: otsB (E5677_05005).
